Pathway: Glycerolipid metabolism - Cellvibrio sp. PSBB023
KEGG pathway ceb00561
Organism: Cellvibrio sp. PSBB023 (Prokaryotes > Bacteria > other Gammaproteobacteria > Cellvibrio)
Derived from the reference map by orthology, which does not show that the pathway is active here.
Class: Metabolism > Lipid metabolism

[Reactions]
* 1-Acyl-sn-glycerol 3-phosphate => Phosphatidate. Phosphatidate + CoA <=> 1-Acyl-sn-glycerol 3-phosphate + Acyl-CoA (R02241, EC 2.3.1.51). Catalysed by 1-acyl-sn-glycerol-3-phosphate acyltransferase: B0D95_15125.
* Glycerol => sn-Glycerol 3-phosphate. ATP + Glycerol <=> ADP + sn-Glycerol 3-phosphate (R00847, EC 2.7.1.30). Catalysed by glycerol kinase: B0D95_06110.
* 1,2-Diacyl-sn-glycerol => Phosphatidate. ATP + 1,2-Diacyl-sn-glycerol <=> ADP + Phosphatidate (R02240, EC 2.7.1.107). Catalysed by diacylglycerol kinase (ATP): B0D95_03510.
* Digalactosyl-diacylglycerol => 1,2-Diacyl-3-beta-D-galactosyl-sn-glycerol. Digalactosyl-diacylglycerol + H2O <=> 1,2-Diacyl-3-beta-D-galactosyl-sn-glycerol + D-Galactose (R04470, EC 3.2.1.22). Catalysed by alpha-galactosidase: B0D95_16685.
* Acyl-[acyl-carrier protein] => Acyl phosphate. Acyl-[acyl-carrier protein] + Orthophosphate <=> Acyl phosphate + Acyl-carrier protein (R12240, EC 2.3.1.274). Catalysed by phosphate acyltransferase: B0D95_03885.
